One subsystem of 76123.5 (emmamglass/ProbioticsAndWomensHealth), a genome-scale metabolic model of Hoylesella enoeca: 19 reactions and 28 genes.
The model file names no subsystems; reactions are grouped by the subsystem or pathway that their identifiers have in BiGG, VMH, KEGG or MetaCyc, so a group may be only a fragment of its pathway.
The model names genes by KEGG entries, such as rch:RUM_09930. These are probably homologs, not this organism's own genes.

1. Acetyl-Coa Synthetase, EC 6.2.1.1
   ATP + CoA + Acetate -> Acetyl-CoA + PPi + AMP + H+  (cytosol)
   Genes: rch:RUM_09930 or peo:AS203_10870

2. pyruvate synthase, EC 1.2.7.-, 1.2.7.1
   CoA + Pyruvate + 2 Oxidizedferredoxin <-> CO2 + Acetyl-CoA + H+ + 2 Reducedferredoxin  (cytosol)
   Genes: peo:AS203_04280 or peo:AS203_09525 or peo:AS203_00300 or peo:AS203_00305 or peo:AS203_09520

3. Phosphoglucomutase, EC 5.4.2.2, 5.4.2.5
   Glucose-1-phosphate <-> D-glucose-6-phosphate  (cytosol)
   Genes: peo:AS203_07845 or salx:SALLE_v1c03860

4. Glucose-6-Phosphate Isomerase, EC 5.1.3.15, 5.3.1.9
   D-glucose-6-phosphate <-> beta-D-Glucose 6-phosphate  (cytosol)
   Genes: peo:AS203_06575

5. Glucokinase, EC 2.7.1.1, 2.7.1.2
   ATP + beta-D-Glucose <-> beta-D-Glucose 6-phosphate + ADP + H+  (cytosol)
   Genes: peo:AS203_03710 or myl:C3E77_01360 or peo:AS203_10350 or gph:GEMMAAP_11250

6. Glucose-6-Phosphate Isomerase, EC 5.3.1.9
   beta-D-Glucose 6-phosphate <-> D-fructose-6-phosphate  (cytosol)
   Genes: peo:AS203_06575

7. ATP:alpha-D-glucose 6-phosphotransferase, EC 2.7.1.1, 2.7.1.2
   ATP + ALPHA-D-GLUCOSE <-> 6-O-phosphonato-alpha-D-glucopyranose + ADP + H+  (cytosol)
   Genes: peo:AS203_03710 or myl:C3E77_01360 or peo:AS203_10350 or gph:GEMMAAP_11250

8. RXN-6182, EC 5.3.1.9
   6-O-phosphonato-alpha-D-glucopyranose <-> 6-O-phosphonato-beta-D-fructofuranose  (cytosol)
   Genes: peo:AS203_06575

9. 6-phosphofructokinase, EC 2.7.1.11
   ATP + 6-O-phosphonato-beta-D-fructofuranose <-> ADP + H+ + 1,6-di-O-phosphonato-beta-D-fructofuranose  (cytosol)
   Genes: peo:AS203_05040

10. 1,6-Diphosphofructose aldolase, EC 4.1.2.13
   1,6-di-O-phosphonato-beta-D-fructofuranose <-> Glycerone-phosphate + Glyceraldehyde3-phosphate  (cytosol)
   Genes: peo:AS203_00030 or peo:AS203_01630

11. Triosephosphate Isomerase, EC 5.3.1.1
   Glyceraldehyde3-phosphate <-> Glycerone-phosphate  (cytosol)
   Genes: peo:AS203_08950

12. 3-phosphoglyceraldehyde dehydrogenase, EC 1.2.1.12, 1.2.1.59
   NAD + Phosphate + Glyceraldehyde3-phosphate <-> NADH + H+ + 1,3-Bisphospho-D-glycerate  (cytosol)
   Genes: peo:AS203_02265

13. 3-PGK, EC 2.7.2.3
   3-Phosphoglycerate + ATP <-> 1,3-Bisphospho-D-glycerate + ADP  (cytosol)
   Genes: peo:AS203_08660

14. Aldose 1-epimerase, EC 5.1.3.3
   D-Glucose <-> beta-D-Glucose  (cytosol)
   Genes: peo:AS203_09170

15. 2-Phospho-D-glycerate 2,3-phosphomutase, EC 5.4.2.1, 5.4.2.11, 5.4.2.12
   3-Phosphoglycerate <-> 2-Phospho-D-glycerate  (cytosol)
   Genes: pdt:Prede_0342 or peo:AS203_10205 or peo:AS203_11315

16. 14-3-2-protein, EC 4.2.1.11
   2-Phospho-D-glycerate <-> H2O + Phosphoenolpyruvate  (cytosol)
   Genes: peo:AS203_06360

17. ATP:pyruvate 2-O-phosphotransferase, EC 2.7.1.40
   ADP + Phosphoenolpyruvate + H+ <-> ATP + Pyruvate  (cytosol)
   Genes: peo:AS203_08800

18. ATP:oxaloacetate carboxy-lyase (transphosphorylating), EC 4.1.1.49
   ATP + Oxaloacetate <-> ADP + CO2 + Phosphoenolpyruvate  (cytosol)
   Genes: peo:AS203_11115

19. Enzyme N6-(Dihydrolipoyl)Lysine:Nad+ Oxidoreductase; Dihydrolipoyl Dehydrogenase, EC 1.8.1.4
   Dihydrolipoamide-E + NAD <-> Enzyme N6-(lipoyl)lysine + NADH + H+  (cytosol)
   Genes: peo:AS203_07195

Subsystem: Glycolysis / Gluconeogenesis